# Porphyrin metabolism - Allobosea sp. NBC_00550
KEGG pathway bow00860
Organism: Allobosea sp. NBC_00550 (Prokaryotes > Bacteria > Alphaproteobacteria > Allobosea)
The steps and any description are KEGG's general ones. This genome's genes are matched to them by orthology.
Only part of this genome's gene assignments is listed here.
Class: Metabolism > Metabolism of cofactors and vitamins

[Cobalamin biosynthesis, cobyrinate a,c-diamide => cobalamin (module M00122, partly present)]
1. Cob(II)yrinate a,c diamide => Adenosyl cobyrinate a,c diamide. 2 ATP + 2 Cob(II)yrinate a,c diamide + [Reduced NADPH---hemoprotein reductase] <=> 2 Triphosphate + 2 Adenosyl cobyrinate a,c diamide + [Oxidized NADPH---hemoprotein reductase] (R12184, EC 2.5.1.17). Catalysed by cob(I)alamin adenosyltransferase: cobO (NWE53_22650).
2. Adenosyl cobyrinate a,c diamide => Adenosyl cobyrinate hexaamide. Reaction R05225.
3. Adenosyl cobyrinate hexaamide => Adenosyl cobinamide. ATP + Adenosyl cobyrinate hexaamide + (R)-1-Aminopropan-2-ol <=> ADP + Orthophosphate + Adenosyl cobinamide (R07302, EC 6.3.1.10). Catalysed by cobalamin biosynthesis protein CobC: cobD (NWE53_22670); adenosylcobinamide-phosphate synthase: cbiB (NWE53_22665).
4. Adenosyl cobinamide => Adenosyl cobinamide phosphate. Adenosyl cobinamide + ATP <=> Adenosyl cobinamide phosphate + ADP (R05221, EC 2.7.1.156). Catalysed by adenosylcobinamide kinase / adenosylcobinamide-phosphate guanylyltransferase: cobU (NWE53_22645). Alternatively: Adenosyl cobinamide + GTP <=> Adenosyl cobinamide phosphate + GDP (R06558, EC 2.7.1.156). Catalysed by adenosylcobinamide kinase / adenosylcobinamide-phosphate guanylyltransferase: cobU.
  Alternative to steps 3-4: Adenosyl cobyrinate hexaamide => Adenosyl cobinamide phosphate. Adenosyl cobyrinate hexaamide + D-1-Aminopropan-2-ol O-phosphate + ATP <=> Adenosyl cobinamide phosphate + ADP + Orthophosphate (R06529, EC 6.3.1.10). Catalysed by cobalamin biosynthesis protein CobC: cobD; adenosylcobinamide-phosphate synthase: cbiB.
5. Adenosyl cobinamide phosphate => Adenosine-GDP-cobinamide. Adenosyl cobinamide phosphate + GTP <=> Adenosine-GDP-cobinamide + Diphosphate (R05222, EC 2.7.7.62). Catalysed by adenosylcobinamide kinase / adenosylcobinamide-phosphate guanylyltransferase: cobU.
6. New starting compound: Dimethylbenzimidazole => N1-(5-Phospho-alpha-D-ribosyl)-5,6-dimethylbenzimidazole. Nicotinate D-ribonucleotide + Dimethylbenzimidazole <=> Nicotinate + N1-(5-Phospho-alpha-D-ribosyl)-5,6-dimethylbenzimidazole + H+ (R04148, EC 2.4.2.21). Catalysed by nicotinate-nucleotide--dimethylbenzimidazole phosphoribosyltransferase: cobT (NWE53_01240).
7. N1-(5-Phospho-alpha-D-ribosyl)-5,6-dimethylbenzimidazole => alpha-Ribazole. Reaction R04594.
8. Adenosine-GDP-cobinamide + alpha-Ribazole => Cobamide coenzyme. Cobamide coenzyme + GMP <=> Adenosine-GDP-cobinamide + alpha-Ribazole (R05223, EC 2.7.8.26). Catalysed by adenosylcobinamide-GDP ribazoletransferase: NWE53_01235.

[Heme biosynthesis, plants and bacteria, glutamate => heme (module M00121, partly present)]
1. L-Glutamate => L-Glutamyl-tRNA(Glu). tRNA(Glu) + L-Glutamate + ATP <=> L-Glutamyl-tRNA(Glu) + Diphosphate + AMP (R05578, EC 6.1.1.17). Catalysed by glutamyl-tRNA synthetase: gltX (NWE53_01485), gltX (NWE53_06520).
2. L-Glutamyl-tRNA(Glu) => (S)-4-Amino-5-oxopentanoate. Reaction R04109.
3. (S)-4-Amino-5-oxopentanoate => 5-Aminolevulinate. Reaction R02272.
4. 5-Aminolevulinate => Porphobilinogen. 2 5-Aminolevulinate <=> Porphobilinogen + 2 H2O (R00036, EC 4.2.1.24). Catalysed by porphobilinogen synthase: hemB (NWE53_02480).
5. Porphobilinogen => Hydroxymethylbilane. 4 Porphobilinogen + H2O <=> Hydroxymethylbilane + 4 Ammonia (R00084, EC 2.5.1.61). Catalysed by hydroxymethylbilane synthase: hemC (NWE53_25500).
6. Hydroxymethylbilane => Uroporphyrinogen III. Reaction R03165.
7. Uroporphyrinogen III => Coproporphyrinogen III. Uroporphyrinogen III <=> Coproporphyrinogen III + 4 CO2 (R03197, EC 4.1.1.37). Catalysed by uroporphyrinogen decarboxylase: hemE (NWE53_19020).
8. Coproporphyrinogen III => Protoporphyrinogen IX. Coproporphyrinogen III + Oxygen <=> Protoporphyrinogen IX + 2 CO2 + 2 H2O (R03220, EC 1.3.3.3). Catalysed by coproporphyrinogen III oxidase: hemF (NWE53_11495).
9. Protoporphyrinogen IX => Protoporphyrin. Protoporphyrinogen IX + 3 Acceptor <=> Protoporphyrin + 3 Reduced acceptor (R12605, EC 1.3.99.-). Catalysed by protoporphyrinogen IX oxidase: hemJ (NWE53_19015).
10. Protoporphyrin => Heme. Protoporphyrin + Fe2+ <=> Heme + 2 H+ (R00310, EC 4.98.1.1). Catalysed by protoporphyrin/coproporphyrin ferrochelatase: hemH (NWE53_17010).

[Siroheme biosynthesis, glutamyl-tRNA => siroheme (module M00846, partly present)]
1. L-Glutamyl-tRNA(Glu) => (S)-4-Amino-5-oxopentanoate. Reaction R04109.
2. (S)-4-Amino-5-oxopentanoate => 5-Aminolevulinate. Reaction R02272.
3. 5-Aminolevulinate => Porphobilinogen. Reaction R00036 (hemB), as in step 4 of module M00121.
4. Porphobilinogen => Hydroxymethylbilane. Reaction R00084 (hemC), as in step 5 of module M00121.
5. Hydroxymethylbilane => Uroporphyrinogen III. Reaction R03165.
6. Uroporphyrinogen III => Precorrin 2. 2 S-Adenosyl-L-methionine + Uroporphyrinogen III <=> 2 S-Adenosyl-L-homocysteine + Precorrin 2 (R03194, EC 2.1.1.107). Catalysed by uroporphyrin-III C-methyltransferase / precorrin-2 dehydrogenase / sirohydrochlorin ferrochelatase: cysG (NWE53_06370).
7. Precorrin 2 => Sirohydrochlorin. Precorrin 2 + NAD+ <=> Sirohydrochlorin + NADH + H+ (R03947, EC 1.3.1.76). Catalysed by uroporphyrin-III C-methyltransferase / precorrin-2 dehydrogenase / sirohydrochlorin ferrochelatase: cysG.
8. Sirohydrochlorin => Siroheme. Siroheme + 2 H+ <=> Fe2+ + Sirohydrochlorin (R02864, EC 4.99.1.4). Catalysed by uroporphyrin-III C-methyltransferase / precorrin-2 dehydrogenase / sirohydrochlorin ferrochelatase: cysG.

[Further reactions]
  Cobalt-sirohydrochlorin => Cobalt-factor III. Cobalt-sirohydrochlorin + S-Adenosyl-L-methionine <=> Cobalt-factor III + S-Adenosyl-L-homocysteine (R05808, EC 2.1.1.151). Catalysed by precorrin-2/cobalt-factor-2 C20-methyltransferase: NWE53_22605.
  Cobalt-factor III => Cobalt-precorrin 4. S-Adenosyl-L-methionine + Cobalt-factor III + Reduced acceptor <=> S-Adenosyl-L-homocysteine + Cobalt-precorrin 4 + Acceptor (R11580, EC 2.1.1.272). Catalysed by precorrin-3B C17-methyltransferase / cobalt-factor III methyltransferase: cobJ (NWE53_22600).
  Cobalt-precorrin 4 => Cobalt-precorrin 5A. Cobalt-precorrin 4 + S-Adenosyl-L-methionine <=> Cobalt-precorrin 5A + S-Adenosyl-L-homocysteine (R05810, EC 2.1.1.271). Catalysed by precorrin-4/cobalt-precorrin-4 C11-methyltransferase: cobM (NWE53_22580).
  Cobalt-dihydro-precorrin 6 => Cobalt-precorrin 7. Cobalt-dihydro-precorrin 6 + S-Adenosyl-L-methionine <=> Cobalt-precorrin 7 + S-Adenosyl-L-homocysteine + CO2 (R07774, EC 2.1.1.196). Catalysed by precorrin-6B C5,15-methyltransferase / cobalt-precorrin-6B C5,C15-methyltransferase: cbiE (NWE53_22590).
  Cobalt-precorrin 7 => Cobalt-precorrin 8. Cobalt-precorrin 7 + S-Adenosyl-L-methionine <=> Cobalt-precorrin 8 + S-Adenosyl-L-homocysteine (R07775, EC 2.1.1.289). Catalysed by precorrin-6B C5,15-methyltransferase / cobalt-precorrin-6B C5,C15-methyltransferase: cbiE.
  Precorrin 2 => Precorrin 3A. S-Adenosyl-L-methionine + Precorrin 2 <=> S-Adenosyl-L-homocysteine + Precorrin 3A + H+ (R03948, EC 2.1.1.130). Catalysed by precorrin-2/cobalt-factor-2 C20-methyltransferase: NWE53_22605.
  Precorrin 3B => Precorrin 4. S-Adenosyl-L-methionine + Precorrin 3B <=> S-Adenosyl-L-homocysteine + Precorrin 4 (R05180, EC 2.1.1.131). Catalysed by precorrin-3B C17-methyltransferase / cobalt-factor III methyltransferase: cobJ.
  Precorrin 4 => Precorrin 5. S-Adenosyl-L-methionine + Precorrin 4 <=> S-Adenosyl-L-homocysteine + Precorrin 5 (R05181, EC 2.1.1.133). Catalysed by precorrin-4/cobalt-precorrin-4 C11-methyltransferase: cobM.
  Precorrin 5 => Precorrin 6X. Precorrin 6X + Acetate + S-Adenosyl-L-homocysteine <=> Precorrin 5 + S-Adenosyl-L-methionine + H2O (R05219, EC 2.1.1.152). Catalysed by precorrin-6A synthase: cobF (NWE53_22505).
  Precorrin 6Y => Precorrin 8X. 2 S-Adenosyl-L-methionine + Precorrin 6Y <=> 2 S-Adenosyl-L-homocysteine + Precorrin 8X + CO2 (R05149, EC 2.1.1.132). Catalysed by precorrin-6B C5,15-methyltransferase / cobalt-precorrin-6B C5,C15-methyltransferase: cbiE.
  Hydrogenobyrinate a,c diamide => Cob(II)yrinate a,c diamide. Hydrogenobyrinate a,c diamide + Cobalt ion + ATP + H2O <=> Cob(II)yrinate a,c diamide + Orthophosphate + ADP + H+ (R05227, EC 6.6.1.2). Catalysed by cobaltochelatase CobS: cobS (NWE53_14990); cobaltochelatase CobT: cobT (NWE53_14975).
  Coproporphyrin III => Fe-coproporphyrin III. Fe-coproporphyrin III + 2 H+ <=> Coproporphyrin III + Fe2+ (R11329, EC 4.99.1.9). Catalysed by protoporphyrin/coproporphyrin ferrochelatase: hemH.
  Glycine => 5-Aminolevulinate. Succinyl-CoA + Glycine <=> 5-Aminolevulinate + CoA + CO2 (R00830, EC 2.3.1.37). Catalysed by 5-aminolevulinate synthase: hemA (NWE53_19275).
  Cob(I)yrinate a,c diamide => Adenosyl cobyrinate a,c diamide. Cob(I)yrinate a,c diamide + ATP <=> Adenosyl cobyrinate a,c diamide + Triphosphate (R05220, EC 2.5.1.17). Catalysed by cob(I)alamin adenosyltransferase: cobO.
  Uroporphyrinogen I => Coproporphyrinogen I. Uroporphyrinogen I <=> Coproporphyrinogen I + 4 CO2 (R04972, EC 4.1.1.37). Catalysed by uroporphyrinogen decarboxylase: hemE.
  Fe2+ => Fe3+. Oxygen + 4 Fe2+ + 4 H+ <=> 4 Fe3+ + 2 H2O (R00078, EC 1.16.3.1). Catalysed by bacterioferritin: bfr (NWE53_15480).
  Heme => Heme O. Heme + H2O + trans,trans-Farnesyl diphosphate <=> Heme O + Diphosphate (R07411, EC 2.5.1.141). Catalysed by heme o synthase: NWE53_26225.
  Cob(I)alamin => Cobamide coenzyme. ATP + Cob(I)alamin <=> Triphosphate + Cobamide coenzyme (R01492, EC 2.5.1.17). Catalysed by cob(I)alamin adenosyltransferase: cobO.
  Cobinamide => Adenosyl cobinamide. ATP + Cobinamide <=> Triphosphate + Adenosyl cobinamide (R07268, EC 2.5.1.17). Catalysed by cob(I)alamin adenosyltransferase: cobO.
